Cardiolipin Biosynthesis CL(14:1(9Z)/16:1(9Z)/18:1(9Z)/20:1(11Z)) (SMP0097328, PW098351)

Organism: Drosophila melanogaster
Category: Metabolite Pathway / Metabolic

Summary
Cardiolipin (CL) is an important component of the inner mitochondrial membrane where it constitutes about 20% of the total lipid composition. It is essential for the optimal function of numerous enzymes that are involved in mitochondrial energy metabolism (Wikipedia). Cardiolipin biosynthesis occurs mainly in the mitochondria, but there also exists an alternative synthesis route for CDP-diacylglycerol that takes place in the endoplasmic reticulum. This second route may supplement this pathway. All membrane-localized enzymes are coloured dark green in the image. First, dihydroxyacetone phosphate (or glycerone phosphate) from glycolysis is used by the cytosolic enzyme glycerol-3-phosphate dehydrogenase [NAD(+)] to synthesize sn-glycerol 3-phosphate. Second, the mitochondrial outer membrane enzyme glycerol-3-phosphate acyltransferase esterifies an acyl-group to the sn-1 position of sn-glycerol 3-phosphate to form 1-acyl-sn-glycerol 3-phosphate (lysophosphatidic acid or LPA). Third, the enzyme 1-acyl-sn-glycerol-3-phosphate acyltransferase converts LPA into phosphatidic acid (PA or 1,2-diacyl-sn-glycerol 3-phosphate) by esterifying an acyl-group to the sn-2 position of the glycerol backbone. PA is then transferred to the inner mitochondrial membrane to continue cardiolipin synthesis. Fourth, magnesium-dependent phosphatidate cytidylyltransferase catalyzes the conversion of PA into CDP-diacylglycerol. Fifth, CDP-diacylglycerol--glycerol-3-phosphate 3-phosphatidyltransferase synthesizes phosphatidylglycerophosphate (PGP). Sixth, phosphatidylglycerophosphatase and protein-tyrosine phosphatase dephosphorylates PGP to form phosphatidylglycerol (PG). Last, cardiolipin synthase catalyzes the synthesis of cardiolipin by transferring a phosphatidyl group from a second CDP-diacylglycerol to PG. It requires a divalent metal cation cofactor.

Reactions and transport
1. NADH + Dihydroxyacetone phosphate + Hydrogen Ion => NAD + Glycerol 3-phosphate; enzyme: Glycerol-3-phosphate dehydrogenase [NAD(+)], cytoplasmic (Gpdh)
2. Myristoleoyl-CoA + Glycerol 3-phosphate => Coenzyme A + LPA(14:1(9Z)/0:0); enzyme: BcDNA.GH07066 (mino)
3. LPA(14:1(9Z)/0:0) + Palmitoleyl-CoA => Coenzyme A + PA(14:1(9Z)/16:1(9Z)); enzyme: 1-acyl-sn-glycerol-3-phosphate acyltransferase (Agpat1)
4. Transport: PA(14:1(9Z)/16:1(9Z)) [Mitochondrial Outer Membrane] => PA(14:1(9Z)/16:1(9Z)) [Mitochondrial Inner Membrane]
5. PA(14:1(9Z)/16:1(9Z)) + Cytidine triphosphate => CDP-DG(14:1(9Z)/16:1(9Z)) + Pyrophosphate; enzyme: Phosphatidate cytidylyltransferase (CdsA-RA); EC 2.7.7.41
6. CDP-DG(14:1(9Z)/16:1(9Z)) + Glycerol 3-phosphate => PGP(14:1(9Z)/16:1(9Z)) + Cytidine monophosphate; enzyme: CDP-diacylglycerol--glycerol-3-phosphate 3-phosphatidyltransferase (PL D); EC 2.7.8.5
7. PGP(14:1(9Z)/16:1(9Z)) + Water => PG(14:1(9Z)/16:1(9Z)) + Phosphate; enzyme: Phosphatidylglycerophosphatase and protein-tyrosine phosphatase 1 (PTPMT1)
8. PG(14:1(9Z)/16:1(9Z)) + CDP-DG(18:1(9Z)/20:1(11Z)) => Cytidine monophosphate + CL(14:1(9Z)/16:1(9Z)/18:1(9Z)/20:1(11Z)); enzyme: Probable cardiolipin synthase (CMP-forming) (CLS)

Linked pathways
Glycolysis via Dihydroxyacetone phosphate

Proteins
Phosphatidate cytidylyltransferase (CdsA-RA, B6IDT4); BcDNA.GH07066 (mino, Q9Y137); 1-acyl-sn-glycerol-3-phosphate acyltransferase (Agpat1, Q9VYJ4); Glycerol-3-phosphate dehydrogenase [NAD(+)], cytoplasmic (Gpdh, Q9VML0); CDP-diacylglycerol--glycerol-3-phosphate 3-phosphatidyltransferase (PL D, Q9VE36); Phosphatidylglycerophosphatase and protein-tyrosine phosphatase 1 (PTPMT1, Q9VCI6); Probable cardiolipin synthase (CMP-forming) (CLS, Q9VBN4)

Metabolites
CDP-DG(14:1(9Z)/16:1(9Z)); CDP-DG(18:1(9Z)/20:1(11Z)); CL(14:1(9Z)/16:1(9Z)/18:1(9Z)/20:1(11Z)); Coenzyme A; Cytidine monophosphate; Cytidine triphosphate; Dihydroxyacetone phosphate; Glycerol 3-phosphate; Hydrogen Ion; LPA(14:1(9Z)/0:0); Myristoleoyl-CoA; NAD; NADH; PA(14:1(9Z)/16:1(9Z)); PG(14:1(9Z)/16:1(9Z)); PGP(14:1(9Z)/16:1(9Z)); Palmitoleyl-CoA; Phosphate; Pyrophosphate; Water

References
PMID 21676256, PMID 22409430, PMID 21985965, PMID 10731132, PMID 12537568, PMID 12537572